A KEGG organism pathway
Organism: Euzebya pacifica (Prokaryotes > Bacteria > Actinomycetota > Euzebya)
Derived from the reference map by orthology, which does not show that the pathway is active here.

[Reaction sequence 1]
1) Pyruvate => (S)-2-Acetolactate. (S)-2-Acetolactate + CO2 <=> 2 Pyruvate (R00226, EC 2.2.1.6). Catalysed by acetolactate synthase I/II/III large subunit: DVS28_a0086, DVS28_a1975, DVS28_a2120, DVS28_a2840, DVS28_a3639, DVS28_a4232; acetolactate synthase I/III small subunit: DVS28_a3638.
2) (S)-2-Acetolactate <=> 3-Hydroxy-3-methyl-2-oxobutanoic acid (R05071, EC 1.1.1.86). Catalysed by ketol-acid reductoisomerase: DVS28_a3637.
3) 3-Hydroxy-3-methyl-2-oxobutanoic acid => (R)-2,3-Dihydroxy-3-methylbutanoate. (R)-2,3-Dihydroxy-3-methylbutanoate + NADP+ <=> 3-Hydroxy-3-methyl-2-oxobutanoic acid + NADPH + H+ (R04440, EC 1.1.1.86). Catalysed by ketol-acid reductoisomerase: DVS28_a3637.
- Alternative to steps 2-3: (S)-2-Acetolactate => (R)-2,3-Dihydroxy-3-methylbutanoate. (R)-2,3-Dihydroxy-3-methylbutanoate + NADP+ <=> (S)-2-Acetolactate + NADPH + H+ (R04439, EC 1.1.1.86). Catalysed by ketol-acid reductoisomerase: DVS28_a3637.
4) (R)-2,3-Dihydroxy-3-methylbutanoate => 3-Methyl-2-oxobutanoic acid. (R)-2,3-Dihydroxy-3-methylbutanoate <=> 3-Methyl-2-oxobutanoic acid + H2O (R04441, EC 4.2.1.9). Catalysed by dihydroxy-acid dehydratase: DVS28_a4038.
5) 3-Methyl-2-oxobutanoic acid <=> L-Valine. L-Valine + 2-Oxoglutarate <=> 3-Methyl-2-oxobutanoic acid + L-Glutamate (R01214, EC 2.6.1.42). Catalysed by branched-chain amino acid aminotransferase: DVS28_a0734, DVS28_a2344, DVS28_a3495.
6) New starting compound: 2-Oxobutanoate => (S)-2-Aceto-2-hydroxybutanoate. Pyruvate + 2-Oxobutanoate <=> (S)-2-Aceto-2-hydroxybutanoate + CO2 (R08648, EC 2.2.1.6). Catalysed by acetolactate synthase I/II/III large subunit: DVS28_a0086, DVS28_a1975, DVS28_a2120, DVS28_a2840, DVS28_a3639, DVS28_a4232; acetolactate synthase I/III small subunit: DVS28_a3638.
7) (S)-2-Aceto-2-hydroxybutanoate <=> (R)-3-Hydroxy-3-methyl-2-oxopentanoate (R05069, EC 1.1.1.86). Catalysed by ketol-acid reductoisomerase: DVS28_a3637.
8) (R)-3-Hydroxy-3-methyl-2-oxopentanoate => (R)-2,3-Dihydroxy-3-methylpentanoate. (R)-2,3-Dihydroxy-3-methylpentanoate + NADP+ <=> (R)-3-Hydroxy-3-methyl-2-oxopentanoate + NADPH + H+ (R05068, EC 1.1.1.86). Catalysed by ketol-acid reductoisomerase: DVS28_a3637.
9) (R)-2,3-Dihydroxy-3-methylpentanoate => (S)-3-Methyl-2-oxopentanoic acid. (R)-2,3-Dihydroxy-3-methylpentanoate <=> (S)-3-Methyl-2-oxopentanoic acid + H2O (R05070, EC 4.2.1.9). Catalysed by dihydroxy-acid dehydratase: DVS28_a4038.
10) (S)-3-Methyl-2-oxopentanoic acid <=> L-Isoleucine. L-Isoleucine + 2-Oxoglutarate <=> (S)-3-Methyl-2-oxopentanoic acid + L-Glutamate (R02199, EC 2.6.1.42). Catalysed by branched-chain amino acid aminotransferase: DVS28_a0734, DVS28_a2344, DVS28_a3495.

[Reaction sequence 2]
1) L-Aspartate => 4-Phospho-L-aspartate. ATP + L-Aspartate <=> ADP + 4-Phospho-L-aspartate (R00480, EC 2.7.2.4). Catalysed by aspartate kinase: DVS28_a0618.
2) 4-Phospho-L-aspartate => L-Aspartate 4-semialdehyde. L-Aspartate 4-semialdehyde + Orthophosphate + NADP+ <=> 4-Phospho-L-aspartate + NADPH + H+ (R02291, EC 1.2.1.11). Catalysed by aspartate-semialdehyde dehydrogenase: DVS28_a0619.
3) L-Aspartate 4-semialdehyde => (2S,4S)-4-Hydroxy-2,3,4,5-tetrahydrodipicolinate. L-Aspartate 4-semialdehyde + Pyruvate <=> (2S,4S)-4-Hydroxy-2,3,4,5-tetrahydrodipicolinate + H2O (R10147, EC 4.3.3.7). Catalysed by 4-hydroxy-tetrahydrodipicolinate synthase: DVS28_a0894, DVS28_a3348.
4) (2S,4S)-4-Hydroxy-2,3,4,5-tetrahydrodipicolinate => 2,3,4,5-Tetrahydrodipicolinate. 2,3,4,5-Tetrahydrodipicolinate + NAD+ + H2O <=> (2S,4S)-4-Hydroxy-2,3,4,5-tetrahydrodipicolinate + NADH + H+ (R04198, EC 1.17.1.8). Catalysed by 4-hydroxy-tetrahydrodipicolinate reductase: DVS28_a3357, DVS28_a4158. Alternatively: 2,3,4,5-Tetrahydrodipicolinate + NADP+ + H2O <=> (2S,4S)-4-Hydroxy-2,3,4,5-tetrahydrodipicolinate + NADPH + H+ (R04199, EC 1.17.1.8). Catalysed by 4-hydroxy-tetrahydrodipicolinate reductase: DVS28_a3357, DVS28_a4158.
5) 2,3,4,5-Tetrahydrodipicolinate => N-Succinyl-2-L-amino-6-oxoheptanedioate. Succinyl-CoA + 2,3,4,5-Tetrahydrodipicolinate + H2O <=> CoA + N-Succinyl-2-L-amino-6-oxoheptanedioate (R04365, EC 2.3.1.117). Catalysed by 2,3,4,5-tetrahydropyridine-2,6-dicarboxylate N-succinyltransferase: DVS28_a2994.
6) N-Succinyl-2-L-amino-6-oxoheptanedioate => N-Succinyl-LL-2,6-diaminoheptanedioate. N-Succinyl-LL-2,6-diaminoheptanedioate + 2-Oxoglutarate <=> N-Succinyl-2-L-amino-6-oxoheptanedioate + L-Glutamate (R04475, EC 2.6.1.17). Catalysed by acetylornithine/N-succinyldiaminopimelate aminotransferase: DVS28_a1843; N-succinyldiaminopimelate aminotransferase: DVS28_a4042.
7) N-Succinyl-LL-2,6-diaminoheptanedioate => LL-2,6-Diaminoheptanedioate. N-Succinyl-LL-2,6-diaminoheptanedioate + H2O <=> Succinate + LL-2,6-Diaminoheptanedioate (R02734, EC 3.5.1.18). Catalysed by succinyl-diaminopimelate desuccinylase: DVS28_a2992.
8) LL-2,6-Diaminoheptanedioate <=> meso-2,6-Diaminoheptanedioate (R02735, EC 5.1.1.7). Catalysed by diaminopimelate epimerase: DVS28_a3317.
9) meso-2,6-Diaminoheptanedioate => L-Lysine. meso-2,6-Diaminoheptanedioate <=> L-Lysine + CO2 (R00451, EC 4.1.1.20). Catalysed by diaminopimelate decarboxylase: DVS28_a3783.

[Reaction sequence 3]
1) 5-Phospho-alpha-D-ribose 1-diphosphate => 1-(5-Phospho-D-ribosyl)-ATP. 1-(5-Phospho-D-ribosyl)-ATP + Diphosphate <=> ATP + 5-Phospho-alpha-D-ribose 1-diphosphate (R01071, EC 2.4.2.17). Catalysed by ATP phosphoribosyltransferase: DVS28_a0994.
2) 1-(5-Phospho-D-ribosyl)-ATP => Phosphoribosyl-AMP. 1-(5-Phospho-D-ribosyl)-ATP + H2O <=> Phosphoribosyl-AMP + Diphosphate (R04035, EC 3.6.1.31). Catalysed by phosphoribosyl-ATP pyrophosphohydrolase: DVS28_a0993.
3) Phosphoribosyl-AMP => 5-(5-Phospho-D-ribosylaminoformimino)-1-(5-phosphoribosyl)-imidazole-4-carboxamide. Phosphoribosyl-AMP + H2O <=> 5-(5-Phospho-D-ribosylaminoformimino)-1-(5-phosphoribosyl)-imidazole-4-carboxamide (R04037, EC 3.5.4.19). Catalysed by phosphoribosyl-AMP cyclohydrolase: DVS28_a2858.
4) 5-(5-Phospho-D-ribosylaminoformimino)-1-(5-phosphoribosyl)-imidazole-4-carboxamide <=> N-(5'-Phospho-D-1'-ribulosylformimino)-5-amino-1-(5''-phospho-D-ribosyl)-4-imidazolecarboxamide (R04640, EC 5.3.1.16). Catalysed by phosphoribosyl isomerase A: DVS28_a2870.
5) N-(5'-Phospho-D-1'-ribulosylformimino)-5-amino-1-(5''-phospho-D-ribosyl)-4-imidazolecarboxamide => D-erythro-1-(Imidazol-4-yl)glycerol 3-phosphate. N-(5'-Phospho-D-1'-ribulosylformimino)-5-amino-1-(5''-phospho-D-ribosyl)-4-imidazolecarboxamide + L-Glutamine <=> D-erythro-1-(Imidazol-4-yl)glycerol 3-phosphate + 1-(5'-Phosphoribosyl)-5-amino-4-imidazolecarboxamide + L-Glutamate (R04558, EC 4.3.2.10). Catalysed by imidazole glycerol-phosphate synthase subunit HisF: DVS28_a2869; imidazole glycerol-phosphate synthase subunit HisH: DVS28_a2871.
6) D-erythro-1-(Imidazol-4-yl)glycerol 3-phosphate => 3-(Imidazol-4-yl)-2-oxopropyl phosphate. D-erythro-1-(Imidazol-4-yl)glycerol 3-phosphate <=> 3-(Imidazol-4-yl)-2-oxopropyl phosphate + H2O (R03457, EC 4.2.1.19). Catalysed by imidazoleglycerol-phosphate dehydratase: DVS28_a2872.
7) 3-(Imidazol-4-yl)-2-oxopropyl phosphate => L-Histidinol phosphate. L-Histidinol phosphate + 2-Oxoglutarate <=> 3-(Imidazol-4-yl)-2-oxopropyl phosphate + L-Glutamate (R03243, EC 2.6.1.9). Catalysed by histidinol-phosphate aminotransferase: DVS28_a2873.
8) L-Histidinol phosphate => L-Histidinol. L-Histidinol phosphate + H2O <=> L-Histidinol + Orthophosphate (R03013, EC 3.1.3.15). Catalysed by histidinol-phosphatase: DVS28_a1328.
9) L-Histidinol => L-Histidinal. L-Histidinol + NAD+ <=> L-Histidinal + NADH + H+ (R03012, EC 1.1.1.23). Catalysed by histidinol dehydrogenase: DVS28_a2874.
10) L-Histidinal => L-Histidine. L-Histidinal + H2O + NAD+ <=> L-Histidine + NADH + H+ (R01163, EC 1.1.1.23). Catalysed by histidinol dehydrogenase: DVS28_a2874.

[Reaction sequence 4]
1) Chorismate => Anthranilate. Chorismate + Ammonia <=> Anthranilate + Pyruvate + H2O (R00985, EC 4.1.3.27). Catalysed by anthranilate synthase component I: DVS28_a2857; anthranilate synthase component II: DVS28_a0021. Alternatively: Chorismate + L-Glutamine <=> Anthranilate + Pyruvate + L-Glutamate (R00986, EC 4.1.3.27). Catalysed by anthranilate synthase component I: DVS28_a2857; anthranilate synthase component II: DVS28_a0021.
2) Anthranilate => N-(5-Phospho-D-ribosyl)anthranilate. N-(5-Phospho-D-ribosyl)anthranilate + Diphosphate <=> Anthranilate + 5-Phospho-alpha-D-ribose 1-diphosphate (R01073, EC 2.4.2.18). Catalysed by anthranilate phosphoribosyltransferase: DVS28_a2288.
3) N-(5-Phospho-D-ribosyl)anthranilate <=> 1-(2-Carboxyphenylamino)-1-deoxy-D-ribulose 5-phosphate (R03509, EC 5.3.1.24). Catalysed by phosphoribosyl isomerase A: DVS28_a2870.
4) 1-(2-Carboxyphenylamino)-1-deoxy-D-ribulose 5-phosphate => Indoleglycerol phosphate. 1-(2-Carboxyphenylamino)-1-deoxy-D-ribulose 5-phosphate <=> Indoleglycerol phosphate + CO2 + H2O (R03508, EC 4.1.1.48). Catalysed by indole-3-glycerol phosphate synthase: DVS28_a2854.
5) Indoleglycerol phosphate => L-Tryptophan. L-Serine + Indoleglycerol phosphate <=> L-Tryptophan + D-Glyceraldehyde 3-phosphate + H2O (R02722, EC 4.2.1.20). Catalysed by tryptophan synthase alpha chain: DVS28_a2852; tryptophan synthase beta chain: DVS28_a2853; tryptophan synthase beta chain: DVS28_a3564.

[Reaction sequence 5]
1) L-Glutamate => N-Acetyl-L-glutamate. Acetyl-CoA + L-Glutamate <=> CoA + N-Acetyl-L-glutamate (R00259, EC 2.3.1.1). Catalysed by glutamate N-acetyltransferase / amino-acid N-acetyltransferase: DVS28_a1841; amino-acid N-acetyltransferase: DVS28_a3181.
2) N-Acetyl-L-glutamate => N-Acetyl-L-glutamate 5-phosphate. ATP + N-Acetyl-L-glutamate <=> ADP + N-Acetyl-L-glutamate 5-phosphate (R02649, EC 2.7.2.8). Catalysed by acetylglutamate kinase: DVS28_a1842.
3) N-Acetyl-L-glutamate 5-phosphate => N-Acetyl-L-glutamate 5-semialdehyde. N-Acetyl-L-glutamate 5-semialdehyde + Orthophosphate + NADP+ <=> N-Acetyl-L-glutamate 5-phosphate + NADPH + H+ (R03443, EC 1.2.1.38). Catalysed by N-acetyl-gamma-glutamyl-phosphate reductase: DVS28_a1840.
4) N-Acetyl-L-glutamate 5-semialdehyde => N-Acetylornithine. N-Acetylornithine + 2-Oxoglutarate <=> N-Acetyl-L-glutamate 5-semialdehyde + L-Glutamate (R02283, EC 2.6.1.11). Catalysed by acetylornithine/N-succinyldiaminopimelate aminotransferase: DVS28_a1843.
5) N-Acetylornithine => L-Ornithine. N-Acetylornithine + H2O <=> Acetate + L-Ornithine (R00669, EC 3.5.1.16). Catalysed by acetylornithine deacetylase: DVS28_a1509. Alternatively: N-Acetylornithine + L-Glutamate <=> L-Ornithine + N-Acetyl-L-glutamate (R02282, EC 2.3.1.35). Catalysed by glutamate N-acetyltransferase / amino-acid N-acetyltransferase: DVS28_a1841.

[Reaction sequence 6]
1) Glycerone phosphate <=> D-Glyceraldehyde 3-phosphate. D-Glyceraldehyde 3-phosphate <=> Glycerone phosphate (R01015, EC 5.3.1.1). Catalysed by triosephosphate isomerase (TIM): DVS28_a2522.
2) D-Glyceraldehyde 3-phosphate <=> 3-Phospho-D-glyceroyl phosphate. D-Glyceraldehyde 3-phosphate + Orthophosphate + NAD+ <=> 3-Phospho-D-glyceroyl phosphate + NADH + H+ (R01061, EC 1.2.1.12). Catalysed by glyceraldehyde 3-phosphate dehydrogenase (phosphorylating): DVS28_a2520.
3) 3-Phospho-D-glyceroyl phosphate <=> 3-Phospho-D-glycerate. ATP + 3-Phospho-D-glycerate <=> ADP + 3-Phospho-D-glyceroyl phosphate (R01512, EC 2.7.2.3). Catalysed by phosphoglycerate kinase: DVS28_a2521.
4) 3-Phospho-D-glycerate <=> 2-Phospho-D-glycerate. 2-Phospho-D-glycerate <=> 3-Phospho-D-glycerate (R01518, EC 5.4.2.11, 5.4.2.12). Catalysed by 2,3-bisphosphoglycerate-dependent phosphoglycerate mutase: DVS28_a3010; 2,3-bisphosphoglycerate-dependent phosphoglycerate mutase: DVS28_a1406; 2,3-bisphosphoglycerate-independent phosphoglycerate mutase: DVS28_a2712.
5) 2-Phospho-D-glycerate <=> Phosphoenolpyruvate. 2-Phospho-D-glycerate <=> Phosphoenolpyruvate + H2O (R00658, EC 4.2.1.11). Catalysed by enolase 1/2/3: DVS28_a3951.
6) Phosphoenolpyruvate => Pyruvate. ATP + Pyruvate <=> ADP + Phosphoenolpyruvate (R00200, EC 2.7.1.40). Catalysed by pyruvate kinase: DVS28_a3842.

[Reaction sequence 7]
1) L-Aspartate => 4-Phospho-L-aspartate. Reaction R00480 (DVS28_a0618), as in step 1 of reaction sequence 2.
2) 4-Phospho-L-aspartate => L-Aspartate 4-semialdehyde. Reaction R02291 (DVS28_a0619), as in step 2 of reaction sequence 2.
3) L-Aspartate 4-semialdehyde => L-Homoserine. L-Homoserine + NAD+ <=> L-Aspartate 4-semialdehyde + NADH + H+ (R01773, EC 1.1.1.3). Catalysed by homoserine dehydrogenase: DVS28_a3782. Alternatively: L-Homoserine + NADP+ <=> L-Aspartate 4-semialdehyde + NADPH + H+ (R01775, EC 1.1.1.3). Catalysed by homoserine dehydrogenase: DVS28_a3782.
4) L-Homoserine => O-Phospho-L-homoserine. ATP + L-Homoserine <=> ADP + O-Phospho-L-homoserine (R01771, EC 2.7.1.39). Catalysed by homoserine kinase: DVS28_a3781.
5) O-Phospho-L-homoserine => L-Threonine. O-Phospho-L-homoserine + H2O <=> L-Threonine + Orthophosphate (R01466, EC 4.2.3.1). Catalysed by threonine synthase: DVS28_a2694, DVS28_a3544, DVS28_a3813, DVS28_a4332.

[Reaction sequence 8]
1) D-Fructose 6-phosphate + D-Glyceraldehyde 3-phosphate <=> D-Erythrose 4-phosphate + D-Xylulose 5-phosphate (R01067, EC 2.2.1.1). Catalysed by transketolase: DVS28_a2977.
2) D-Erythrose 4-phosphate + D-Fructose 6-phosphate <=> Sedoheptulose 7-phosphate + D-Glyceraldehyde 3-phosphate. Sedoheptulose 7-phosphate + D-Glyceraldehyde 3-phosphate <=> D-Erythrose 4-phosphate + D-Fructose 6-phosphate (R08575, EC 2.2.1.2). Catalysed by transaldolase: DVS28_a2978.
3) Sedoheptulose 7-phosphate + D-Glyceraldehyde 3-phosphate <=> D-Ribose 5-phosphate + D-Xylulose 5-phosphate (R01641, EC 2.2.1.1). Catalysed by transketolase: DVS28_a2977.
4) D-Xylulose 5-phosphate <=> D-Ribulose 5-phosphate. D-Ribulose 5-phosphate <=> D-Xylulose 5-phosphate (R01529, EC 5.1.3.1). Catalysed by ribulose-phosphate 3-epimerase: DVS28_a1651.
5) D-Ribulose 5-phosphate <=> D-Ribose 5-phosphate. D-Ribose 5-phosphate <=> D-Ribulose 5-phosphate (R01056, EC 5.3.1.6). Catalysed by ribose 5-phosphate isomerase B: DVS28_a3770.

[Reaction sequence 9]
1) 3-Phospho-D-glycerate <=> 3-Phosphonooxypyruvate. 3-Phospho-D-glycerate + NAD+ <=> 3-Phosphonooxypyruvate + NADH + H+ (R01513, EC 1.1.1.95). Catalysed by D-3-phosphoglycerate dehydrogenase / 2-oxoglutarate reductase: DVS28_a3633.
2) 3-Phosphonooxypyruvate <=> O-Phospho-L-serine. O-Phospho-L-serine + 2-Oxoglutarate <=> 3-Phosphonooxypyruvate + L-Glutamate (R04173, EC 2.6.1.52). Catalysed by phosphoserine aminotransferase: DVS28_a2965.
3) O-Phospho-L-serine => L-Serine. O-Phospho-L-serine + H2O <=> L-Serine + Orthophosphate (R00582, EC 3.1.3.3). Catalysed by phosphoserine phosphatase: DVS28_a2211.

[Reaction sequence 10]
1) Oxaloacetate + Acetyl-CoA => Citrate. Citrate + CoA <=> Acetyl-CoA + H2O + Oxaloacetate (R00351, EC 2.3.3.1). Catalysed by citrate synthase: DVS28_a3041.
2) Citrate => Isocitrate. Citrate <=> cis-Aconitate + H2O (R01325, EC 4.2.1.3). Catalysed by aconitate hydratase: DVS28_a3224. Then: Isocitrate <=> cis-Aconitate + H2O (R01900, EC 4.2.1.3). Catalysed by aconitate hydratase: DVS28_a3224. Alternatively: Citrate <=> Isocitrate (R01324, EC 4.2.1.3). Catalysed by aconitate hydratase: DVS28_a3224.
3) Isocitrate => 2-Oxoglutarate. Isocitrate + NADP+ <=> Oxalosuccinate + NADPH + H+ (R01899, EC 1.1.1.42). Catalysed by isocitrate dehydrogenase: DVS28_a3070. Then: Oxalosuccinate <=> 2-Oxoglutarate + CO2 (R00268, EC 1.1.1.42). Catalysed by isocitrate dehydrogenase: DVS28_a3070. Alternatively: Isocitrate + NADP+ <=> 2-Oxoglutarate + CO2 + NADPH + H+ (R00267, EC 1.1.1.42). Catalysed by isocitrate dehydrogenase: DVS28_a3070.

[Reaction sequence 11]
1) L-Glutamate => L-Glutamyl 5-phosphate. ATP + L-Glutamate <=> ADP + L-Glutamyl 5-phosphate (R00239, EC 2.7.2.11). Catalysed by glutamate 5-kinase: DVS28_a1580.
2) L-Glutamyl 5-phosphate => L-Glutamate 5-semialdehyde. L-Glutamate 5-semialdehyde + Orthophosphate + NADP+ <=> L-Glutamyl 5-phosphate + NADPH + H+ (R03313, EC 1.2.1.41). Catalysed by glutamate-5-semialdehyde dehydrogenase: DVS28_a1813.
3) L-Glutamate 5-semialdehyde => (S)-1-Pyrroline-5-carboxylate. L-Glutamate 5-semialdehyde <=> (S)-1-Pyrroline-5-carboxylate + H2O (R03314). Non-enzymatic.
4) (S)-1-Pyrroline-5-carboxylate => L-Proline. L-Proline + NADP+ <=> (S)-1-Pyrroline-5-carboxylate + NADPH + H+ (R01251, EC 1.5.1.2). Catalysed by pyrroline-5-carboxylate reductase: DVS28_a4774.

[Reaction sequence 12]
1) Carbamoyl phosphate + L-Ornithine => L-Citrulline. Carbamoyl phosphate + L-Ornithine <=> Orthophosphate + L-Citrulline (R01398, EC 2.1.3.3). Catalysed by ornithine carbamoyltransferase: DVS28_a1845.
2) L-Citrulline + L-Aspartate => N-(L-Arginino)succinate. ATP + L-Citrulline + L-Aspartate <=> AMP + Diphosphate + N-(L-Arginino)succinate (R01954, EC 6.3.4.5). Catalysed by argininosuccinate synthase: DVS28_a4890.
3) N-(L-Arginino)succinate => L-Arginine + Fumarate. N-(L-Arginino)succinate <=> Fumarate + L-Arginine (R01086, EC 4.3.2.1). Catalysed by argininosuccinate lyase: DVS28_a1848.

[Reaction sequence 13 (genes listed for only part of it)]
1) L-Aspartate => 4-Phospho-L-aspartate. Reaction R00480 (DVS28_a0618), as in step 1 of reaction sequence 2.
2) 4-Phospho-L-aspartate => L-Aspartate 4-semialdehyde. Reaction R02291 (DVS28_a0619), as in step 2 of reaction sequence 2.
3) L-Aspartate 4-semialdehyde => L-Homoserine. Reaction R01773 (DVS28_a3782), as in step 3 of reaction sequence 7. Alternatively: Reaction R01775 (DVS28_a3782), as in step 3 of reaction sequence 7.
4) L-Homoserine => O-Succinyl-L-homoserine. Succinyl-CoA + L-Homoserine <=> CoA + O-Succinyl-L-homoserine (R01777, EC 2.3.1.46). Catalysed by homoserine O-succinyltransferase/O-acetyltransferase: DVS28_a2661.
5) O-Succinyl-L-homoserine => L-Cystathionine. O-Succinyl-L-homoserine + L-Cysteine <=> L-Cystathionine + Succinate (R03260, EC 2.5.1.48). Catalysed by cystathionine gamma-synthase: DVS28_a1508, DVS28_a1564, DVS28_a4725.
6) From the product of step 3: L-Homoserine => O-Phospho-L-homoserine. Reaction R01771 (DVS28_a3781), as in step 4 of reaction sequence 7.
7) O-Phospho-L-homoserine => L-Cystathionine. Reaction R13363. No gene is listed for this step.
8) L-Cystathionine => L-Homocysteine. Reaction R01286. No gene is listed for this step.
9) L-Homocysteine => L-Methionine. 5-Methyltetrahydrofolate + L-Homocysteine <=> Tetrahydrofolate + L-Methionine (R00946, EC 2.1.1.13). Catalysed by 5-methyltetrahydrofolate--homocysteine methyltransferase: DVS28_a0695; methionine synthase / methylenetetrahydrofolate reductase (NADH): DVS28_a2589.

[Reaction sequence 14 (genes listed for only part of it)]
1) Phosphoenolpyruvate + D-Erythrose 4-phosphate => 2-Dehydro-3-deoxy-D-arabino-heptonate 7-phosphate. Phosphoenolpyruvate + D-Erythrose 4-phosphate + H2O <=> 2-Dehydro-3-deoxy-D-arabino-heptonate 7-phosphate + Orthophosphate (R01826, EC 2.5.1.54). Catalysed by 3-deoxy-7-phosphoheptulonate synthase: DVS28_a2215.
2) 2-Dehydro-3-deoxy-D-arabino-heptonate 7-phosphate => 3-Dehydroquinate. 2-Dehydro-3-deoxy-D-arabino-heptonate 7-phosphate <=> 3-Dehydroquinate + Orthophosphate (R03083, EC 4.2.3.4). Catalysed by 3-dehydroquinate synthase: DVS28_a1776.
3) 3-Dehydroquinate => 3-Dehydroshikimate. 3-Dehydroquinate <=> 3-Dehydroshikimate + H2O (R03084, EC 4.2.1.10). Catalysed by 3-dehydroquinate dehydratase II: DVS28_a4392.
4) 3-Dehydroshikimate => Shikimate. Reaction R02413. No gene is listed for this step.
5) Shikimate => Shikimate 3-phosphate. ATP + Shikimate <=> ADP + Shikimate 3-phosphate (R02412, EC 2.7.1.71). Catalysed by shikimate kinase: DVS28_a1775, DVS28_a4611.
6) Shikimate 3-phosphate => 5-O-(1-Carboxyvinyl)-3-phosphoshikimate. Phosphoenolpyruvate + Shikimate 3-phosphate <=> Orthophosphate + 5-O-(1-Carboxyvinyl)-3-phosphoshikimate (R03460, EC 2.5.1.19). Catalysed by 3-phosphoshikimate 1-carboxyvinyltransferase: DVS28_a1892.
7) 5-O-(1-Carboxyvinyl)-3-phosphoshikimate => Chorismate. 5-O-(1-Carboxyvinyl)-3-phosphoshikimate <=> Chorismate + Orthophosphate (R01714, EC 4.2.3.5). Catalysed by chorismate synthase: DVS28_a1774.

[Reaction sequence 15]
1) Chorismate <=> Prephenate (R01715, EC 5.4.99.5). Catalysed by chorismate mutase: DVS28_a1890.
2) Prephenate => Phenylpyruvate. Prephenate <=> Phenylpyruvate + H2O + CO2 (R01373, EC 4.2.1.51). Catalysed by prephenate dehydratase: DVS28_a0521.
3) Phenylpyruvate => L-Phenylalanine. L-Phenylalanine + 2-Oxoglutarate <=> Phenylpyruvate + L-Glutamate (R00694, EC 2.6.1.1, 2.6.1.9). Catalysed by aspartate aminotransferase: DVS28_a1411; histidinol-phosphate aminotransferase: DVS28_a2873.

[Reaction sequence 16]
1) Chorismate => Prephenate. Reaction R01715 (DVS28_a1890), as in step 1 of reaction sequence 15.
2) Prephenate => 3-(4-Hydroxyphenyl)pyruvate. Prephenate + NAD+ <=> 3-(4-Hydroxyphenyl)pyruvate + CO2 + NADH + H+ (R01728, EC 1.3.1.12). Catalysed by prephenate dehydrogenase: DVS28_a1891.
3) 3-(4-Hydroxyphenyl)pyruvate => L-Tyrosine. L-Tyrosine + 2-Oxoglutarate <=> 3-(4-Hydroxyphenyl)pyruvate + L-Glutamate (R00734, EC 2.6.1.1, 2.6.1.9). Catalysed by aspartate aminotransferase: DVS28_a1411; histidinol-phosphate aminotransferase: DVS28_a2873.

[Reaction sequence 17 (genes listed for only part of it)]
1) Pyruvate => (R)-2-Methylmalate. Reaction R07399. No gene is listed for this step.
2) (R)-2-Methylmalate => 2-Methylmaleate. (R)-2-Methylmalate <=> 2-Methylmaleate + H2O (R03896, EC 4.2.1.35). Catalysed by 3-isopropylmalate/(R)-2-methylmalate dehydratase large subunit: DVS28_a3520; 3-isopropylmalate/(R)-2-methylmalate dehydratase small subunit: DVS28_a3519.
3) 2-Methylmaleate => D-erythro-3-Methylmalate. 2-Methylmaleate + H2O <=> D-erythro-3-Methylmalate (R03898, EC 4.2.1.35). Catalysed by 3-isopropylmalate/(R)-2-methylmalate dehydratase large subunit: DVS28_a3520; 3-isopropylmalate/(R)-2-methylmalate dehydratase small subunit: DVS28_a3519.
4) D-erythro-3-Methylmalate => 2-Oxobutanoate. 2-Oxobutanoate + CO2 + NADH + H+ <=> D-erythro-3-Methylmalate + NAD+ (R00994, EC 1.1.1.85). Catalysed by 3-isopropylmalate dehydrogenase: DVS28_a3496, DVS28_a4898.

[Reaction sequence 18 (genes listed for only part of it)]
1) D-Ribulose 5-phosphate + Formaldehyde <=> D-arabino-Hex-3-ulose 6-phosphate. Reaction R05338. No gene is listed for this step.
2) D-arabino-Hex-3-ulose 6-phosphate <=> D-Fructose 6-phosphate. Reaction R05339. No gene is listed for this step.
3) D-Fructose 6-phosphate <=> D-Fructose 1,6-bisphosphate. ATP + D-Fructose 6-phosphate <=> ADP + D-Fructose 1,6-bisphosphate (R00756, EC 2.7.1.11). Catalysed by 6-phosphofructokinase 1: DVS28_a3492; ATP-dependent phosphofructokinase / diphosphate-dependent phosphofructokinase: DVS28_a1025, DVS28_a2799.
4) D-Fructose 1,6-bisphosphate <=> D-Glyceraldehyde 3-phosphate. D-Fructose 1,6-bisphosphate <=> Glycerone phosphate + D-Glyceraldehyde 3-phosphate (R01068, EC 4.1.2.13). Catalysed by fructose-bisphosphate aldolase, class II: DVS28_a4291; fructose-bisphosphate aldolase, class I: DVS28_a4733.

[Further reactions]
- N-Acetyl-L-citrulline => L-Citrulline. N-Acetyl-L-citrulline + H2O <=> Acetate + L-Citrulline (R09107, EC 3.5.1.16). Catalysed by acetylornithine deacetylase: DVS28_a1509.
- L-Threonine => 2-Oxobutanoate. L-Threonine <=> 2-Oxobutanoate + Ammonia (R00996, EC 4.3.1.19). Catalysed by threonine dehydratase: DVS28_a3012, DVS28_a3925, DVS28_a4737.
- L-Methionine => S-Adenosyl-L-methionine. Orthophosphate + Diphosphate + S-Adenosyl-L-methionine <=> ATP + L-Methionine + H2O (R00177, EC 2.5.1.6). Catalysed by S-adenosylmethionine synthetase: DVS28_a1800.
- L-Arginine => L-Ornithine + Urea. L-Arginine + H2O <=> L-Ornithine + Urea (R00551, EC 3.5.3.1). Catalysed by arginase: DVS28_a0289.
- L-Arogenate => L-Phenylalanine. L-Arogenate <=> L-Phenylalanine + H2O + CO2 (R00691, EC 4.2.1.51). Catalysed by prephenate dehydratase: DVS28_a0521.
- L-Serine + L-Homocysteine => L-Cystathionine. L-Serine + L-Homocysteine <=> L-Cystathionine + H2O (R01290, EC 4.2.1.22). Catalysed by cystathionine beta-synthase: DVS28_a1563.
- D-Ribose 5-phosphate => 5-Phospho-alpha-D-ribose 1-diphosphate. ATP + D-Ribose 5-phosphate <=> AMP + 5-Phospho-alpha-D-ribose 1-diphosphate (R01049, EC 2.7.6.1). Catalysed by ribose-phosphate pyrophosphokinase: DVS28_a3960.
- 3-Methyl-2-oxobutanoic acid => alpha-Isopropylmalate. alpha-Isopropylmalate + CoA <=> Acetyl-CoA + 3-Methyl-2-oxobutanoic acid + H2O (R01213, EC 2.3.3.13). Catalysed by 2-isopropylmalate synthase: DVS28_a3487, DVS28_a3532.
- alpha-Isopropylmalate => (2R,3S)-3-Isopropylmalate. (2R,3S)-3-Isopropylmalate <=> alpha-Isopropylmalate (R10170, EC 4.2.1.33). Catalysed by 3-isopropylmalate/(R)-2-methylmalate dehydratase large subunit: DVS28_a3520; 3-isopropylmalate/(R)-2-methylmalate dehydratase small subunit: DVS28_a3519.
- (2R,3S)-3-Isopropylmalate => 4-Methyl-2-oxopentanoate. (2R,3S)-3-Isopropylmalate + NAD+ <=> 4-Methyl-2-oxopentanoate + CO2 + NADH + H+ (R10052, EC 1.1.1.85). Catalysed by 3-isopropylmalate dehydrogenase: DVS28_a3496, DVS28_a4898.
- L-Aspartate <=> Oxaloacetate. L-Aspartate + 2-Oxoglutarate <=> Oxaloacetate + L-Glutamate (R00355, EC 2.6.1.1). Catalysed by aspartate aminotransferase: DVS28_a1411.
- L-Aspartate => L-Asparagine. ATP + L-Aspartate + L-Glutamine + H2O <=> AMP + Diphosphate + L-Asparagine + L-Glutamate (R00578, EC 6.3.5.4). Catalysed by asparagine synthase (glutamine-hydrolysing): DVS28_a1060.
- L-Glutamate => L-Glutamine. ATP + L-Glutamate + Ammonia <=> ADP + Orthophosphate + L-Glutamine (R00253, EC 6.3.1.2). Catalysed by glutamine synthetase: DVS28_a2237, DVS28_a2244, DVS28_a2264.
- L-Threonine <=> Glycine. L-Threonine <=> Glycine + Acetaldehyde (R00751, EC 4.1.2.48). Catalysed by threonine aldolase: DVS28_a2798.
- Glycine <=> L-Serine. 5,10-Methylenetetrahydrofolate + Glycine + H2O <=> Tetrahydrofolate + L-Serine (R00945, EC 2.1.2.1). Catalysed by glycine hydroxymethyltransferase: DVS28_a0624, DVS28_a3767.
- L-Serine => Pyruvate. L-Serine <=> Pyruvate + Ammonia (R00220, EC 4.3.1.17, 4.3.1.19). Catalysed by L-serine dehydratase: DVS28_a4928; threonine dehydratase: DVS28_a3012, DVS28_a3925, DVS28_a4737.
- (S)-1-Pyrroline-5-carboxylate => L-Proline. L-Proline + NAD+ <=> (S)-1-Pyrroline-5-carboxylate + NADH + H+ (R01248, EC 1.5.1.2). Catalysed by pyrroline-5-carboxylate reductase: DVS28_a4774.
- L-Histidinol => L-Histidine. L-Histidinol + 2 NAD+ + H2O <=> L-Histidine + 2 NADH + 2 H+ (R01158, EC 1.1.1.23). Catalysed by histidinol dehydrogenase: DVS28_a2874.
- L-Leucine <=> 4-Methyl-2-oxopentanoate. L-Leucine + 2-Oxoglutarate <=> 4-Methyl-2-oxopentanoate + L-Glutamate (R01090, EC 2.6.1.42). Catalysed by branched-chain amino acid aminotransferase: DVS28_a0734, DVS28_a2344, DVS28_a3495.

Name of this pathway: Biosynthesis of amino acids - Euzebya pacifica
KEGG pathway euz01230
Class: Pathway map

[Modules complete in this genome]
- Valine/isoleucine biosynthesis, pyruvate => valine / 2-oxobutanoate => isoleucine (M00019)
- Serine biosynthesis, glycerate-3P => serine (M00020)
- Tryptophan biosynthesis, chorismate => tryptophan (M00023)
- Histidine biosynthesis, PRPP => histidine (M00026)
- Ornithine biosynthesis, glutamate => ornithine (M00028)
- Citrate cycle, first carbon oxidation, oxaloacetate => 2-oxoglutarate (M00010)
- Glycolysis, core module involving three-carbon compounds (M00002)
- PRPP biosynthesis, ribose-5P => PRPP (M00005)
- Pentose phosphate pathway, non-oxidative phase, fructose-6P => ribose-5P (M00007)
- Proline biosynthesis, glutamate => proline (M00015)
- Lysine biosynthesis, succinyl-DAP pathway, aspartate => lysine (M00016)
- Threonine biosynthesis, aspartate => homoserine => threonine (M00018)
- Isoleucine biosynthesis, threonine => 2-oxobutanoate => isoleucine (M00570)
- Leucine biosynthesis, 2-oxoisovalerate => 2-oxoisocaproate (M00432)
- Arginine biosynthesis, ornithine => arginine (M00844)
